One subsystem of Pantoea.dispersa_6_model (LanCong07/maize), a genome-scale metabolic model of Pantoea dispersa: 9 reactions and 1 gene.
The model file names no subsystems; reactions are grouped by the subsystem or pathway that their identifiers have in BiGG, VMH, KEGG or MetaCyc, so a group may be only a fragment of its pathway.

1. Acetolactate synthase, EC 2.2.1.6
   H+ + 2 Pyruvate → (S)-2-Acetolactate + CO2  (cytosol)

2. Ketol-acid reductoisomerase (2,3-dihydroxy-3-methylbutanoate), EC 1.1.1.383, 1.1.1.86
   (R)-2,3-Dihydroxy-3-methylbutanoate + NADP+ ⇌ (S)-2-Acetolactate + H+ + NADPH  (cytosol)

3. Dihydroxy-acid dehydratase (2,3-dihydroxy-3-methylbutanoate), EC 4.2.1.9
   (R)-2,3-Dihydroxy-3-methylbutanoate → 3-Methyl-2-oxobutanoate + H2O  (cytosol)
   Genes: bin1_fa_11

4. Valine dehydrogenase, EC 1.4.1.23, 1.4.1.9
   H2O + NAD+ + L-Valine ⇌ 3-Methyl-2-oxobutanoate + H+ + NADH + Ammonium  (cytosol)

5. Valine dehydrogenase
   H2O + L-Isoleucine + NAD+ ⇌ (S)-3-Methyl-2-oxopentanoate + H+ + NADH + Ammonium  (cytosol)

6. L-threonine deaminase, EC 4.3.1.19
   L-Threonine → 2-Oxobutanoate + Ammonium  (cytosol)

7. 2-aceto-2-hydroxybutanoate synthase, EC 2.2.1.6
   2-Oxobutanoate + H+ + Pyruvate → (S)-2-Aceto-2-hydroxybutanoate + CO2  (cytosol)

8. Ketol-acid reductoisomerase (2-Acetolactate), EC 1.1.1.86
   (S)-2-Aceto-2-hydroxybutanoate + H+ + NADPH ⇌ (R)-2,3-Dihydroxy-3-methylpentanoate + NADP+  (cytosol)

9. Dihydroxy-acid dehydratase (2,3-dihydroxy-3-methylpentanoate), EC 4.2.1.9
   (R)-2,3-Dihydroxy-3-methylpentanoate → (S)-3-Methyl-2-oxopentanoate + H2O  (cytosol)
   Genes: bin1_fa_11

Subsystem: Valine, leucine, and isoleucine metabolism